Gut microbiome atlas model msp_0380: Tryptophan metabolism
Organism: Streptococcus salivarius (metagenomic species pangenome msp_0380)
8 reactions.
The model file names no subsystems; reactions are grouped by the subsystem or pathway that their identifiers have in BiGG, VMH, KEGG or MetaCyc, so a group may be only a fragment of its pathway.

- L-Tryptophan + H+ → CO2 + Tryptamine in the cytosol. L-Tryptophan decarboxy-lyase (EC 4.1.1.28), no gene assigned.
- H2O + Formylanthranilate ⇌ Formate + H+ + Anthranilate in the cytosol. N-Formylanthranilate amidohydrolase (EC 3.5.1.9), no gene assigned.
- H2O + N-Formylkynurenine ⇌ Formate + H+ + L-Kynurenine in the cytosol. N-Formyl-L-kynurenine amidohydrolase (EC 3.5.1.9), no gene assigned.
- H2O + 5-Hydroxy-N-formylkynurenine ⇌ Formate + H+ + 5-Hydroxykynurenine in the cytosol. Aryl-formylamine amidohydrolase (EC 3.5.1.9), no gene assigned.
- H+ + 5-Hydroxykynurenine → CO2 + 5-Hydroxykynurenamine in the cytosol. 5-Hydroxykynurenamine decarboxy-lyase (EC 4.1.1.28), no gene assigned.
- H2O + NAD + Indoleacetaldehyde → NADH + 2 H+ + Indoleacetate in the cytosol. Indole-3-acetaldehyde:NAD+ oxidoreductase (EC 1.2.1.3), no gene assigned.
- H+ + 5-Hydroxy-L-tryptophan → CO2 + Serotonin in the cytosol. 5-Hydroxy-L-tryptophan decarboxy-lyase (EC 4.1.1.28), no gene assigned.
- H2O + NAD + 5-Hydroxyindoleacetaldehyde → NADH + 2 H+ + 5-Hydroxyindoleacetate in the cytosol. 5-Hydroxyindoleacetaldehyde:NAD+ oxidoreductase (EC 1.2.1.3), no gene assigned.